ArabidopsisJuvenileLeafModel (emilpaulitz/PCM): Ascorbate and aldarate metabolism/Glutathione metabolism
Organism: Arabidopsis thaliana
5 reactions and 6 genes.

- H2O2 + L-ascorbate -> L-dehydro-ascorbate + 2 H2O in the cytoplasm. L-ascorbate peroxidase (EC 1.11.1.11), encoded by APX2 [AT3G09640] or APX1 [AT1G07890].
- L-dehydro-ascorbate + 2 glutathione <-> L-ascorbate + glutathione disulfide in the plastid. Glutathione dehydrogenase (ascorbate) (EC 1.8.5.1), encoded by DHAR3 [AT5G16710] or DHAR1 [AT1G19570] or AT1G19550 or DHAR2 [AT1G75270].
- L-ascorbate + H2O2 -> 2 H2O + L-dehydro-ascorbate in the plastid. L-ascorbate peroxidase (EC 1.11.1.11), encoded by APX2 [AT3G09640] or APX1 [AT1G07890].
- 2 glutathione + L-dehydro-ascorbate <-> L-ascorbate + glutathione disulfide in the mitochondrion. Glutathione dehydrogenase (ascorbate) (EC 1.8.5.1), encoded by DHAR3 [AT5G16710] or DHAR1 [AT1G19570] or AT1G19550 or DHAR2 [AT1G75270].
- H2O2 + L-ascorbate -> 2 H2O + L-dehydro-ascorbate in the mitochondrion. L-ascorbate peroxidase (EC 1.11.1.11), encoded by APX2 [AT3G09640] or APX1 [AT1G07890].